One subsystem of AGORA2 Salmonella enterica subsp enterica serovar Agona str 68 U 05, a genome-scale metabolic model of Salmonella enterica subsp enterica serovar Agona str 68 U 05, version 2.01: 9 reactions and 11 genes.

- 4-hydroxybenzoate + proton <-> Carbon dioxide + Phenol in the cytosol. 4 hydroxybenzoate carboxy lyase phenol forming, encoded by SA68_RS11530.
- Aryl dialkyl phosphate + Water <-> Dialkyl phosphate + proton + Phenol in the cytosol. Aryl dialkyl phosphate hydrolase, encoded by WP_001079739.1 or SA68_RS10380.
- 4-nitrophenyl phosphate(2-) + Water -> proton + hydrogenphosphate + 4-Hydroxynitrobenzene, p-Nitrophenol in the cytosol. 4-Nitrophenyl phosphate phosphohydrolase (EC 3.1.3.1, 3.1.3.2, 3.1.3.41), encoded by WP_000985574.1 or WP_000217910.1.
- anthranilate + ATP <-> N-Adenylylanthranilate + Diphosphate in the cytosol. ATP:anthranilate N-adenylyltransferase, encoded by SA68_RS26885.
- 4-Aminobenzoate + 2 proton + Nicotinamide adenine dinucleotide phosphate - reduced + O2 -> 4-Aminophenol + Carbon dioxide + Water + Nicotinamide adenine dinucleotide phosphate in the cytosol. 4-aminobenzoate,NADPH:oxygen oxidoreductase (1-hydroxylating, decarboxylating), encoded by SA68_RS20095.
- 4-Aminobenzoate + 2 proton + Nicotinamide adenine dinucleotide - reduced + O2 -> 4-Aminophenol + Carbon dioxide + Water + Nicotinamide adenine dinucleotide in the cytosol. 4-aminobenzoate,NADH:oxygen oxidoreductase (1-hydroxylating, decarboxylating), encoded by SA68_RS20095.
- Benzamide + Water -> benzoate + Ammonium in the cytosol. Acylamide aminohydrolase (EC 3.5.1.4), encoded by SA68_RS26030.
- Dihydrophloroglucinol + Water <-> 3-Hydroxy-5-oxohexanoate + proton in the cytosol. Dihydrophloroglucinol hydrolase, encoded by SA68_RS21670 or WP_001098923.1.
- Benzaldehyde cyanohydrin <-> Benzaldehyde + hydrogen cyanide in the cytosol. Mandelonitrile benzaldehyde-lyase, encoded by WP_001186148.1.

Subsystem: Aminobenzoate degradation